Fructose and mannose metabolism in Bacillus subtilis subsp. spizizenii (strain ATCC 23059 / NRRL B-14472 / W23)
Subsystem of Path2Models BMID000000141206, a genome-scale metabolic model of Bacillus subtilis subsp. spizizenii (strain ATCC 23059 / NRRL B-14472 / W23). It holds 20 reactions and 23 genes.
The model assigns no subsystems; reactions are grouped by the KEGG pathway of their KEGG reaction, so a group may be only a fragment of its pathway. Arrows are two-way because the pipeline did not curate directions.

1. D-fructose-1,6-bisphosphate D-glyceraldehyde-3-phosphate-lyase (glycerone-phosphate-forming) (MNXR2184_i), EC 4.1.2.13
   D-fructofuranose 1,6-bisphosphate(4-) ⇌ D-glyceraldehyde 3-phosphate + glycerone phosphate  (intracellular)
   Genes: BSUW23_18335

2. D-glyceraldehyde-3-phosphate aldose-ketose-isomerase (MNXR5115_i), EC 5.3.1.1
   glycerone phosphate ⇌ D-glyceraldehyde 3-phosphate  (intracellular)
   Genes: BSUW23_16660

3. D-Fructose 1-phosphate D-glyceraldehyde-3-phosphate-lyase (MNXR2185_i), EC 4.1.2.13
   D-glyceraldehyde + glycerone phosphate ⇌ D-fructofuranose 1-phosphate(2-)  (intracellular)
   Genes: BSUW23_18335

4. Protein-N(pai)-phosphohistidine:sugar N(pai)-phosphotransferase (MNXR59461_i), EC 2.7.1.69
   2 H(+) + Protein histidine + D-fructofuranose 1-phosphate(2-) ⇌ beta-D-fructofuranose + Protein N(pi)-phospho-L-histidine  (intracellular)
   Genes: BSUW23_06095 or BSUW23_07395

5. Protein-N(pai)-phosphohistidine:sugar N(pai)-phosphotransferase (MNXR35750_i), EC 2.7.1.69
   2 H(+) + Protein histidine + D-sorbitol-6-phosphate ⇌ D-mannitol + Protein N(pi)-phospho-L-histidine  (intracellular)
   Genes: BSUW23_02055 or BSUW23_02060

6. Protein-N(pai)-phosphohistidine:sugar N(pai)-phosphotransferase (MNXR15097_i), EC 2.7.1.69
   2 H(+) + D-mannopyranose 6-phosphate(2-) + Protein histidine ⇌ D-mannopyranose + Protein N(pi)-phospho-L-histidine  (intracellular)
   Genes: BSUW23_13055 or BSUW23_13060

7. ATP:D-mannose 6-phosphotransferase (MNXR2949_i), EC 2.7.1.1, 2.7.1.7
   H(+) + D-mannopyranose 6-phosphate(2-) + ADP ⇌ D-mannopyranose + ATP  (intracellular)
   Genes: BSUW23_13055 or BSUW23_13060

8. D-Glucitol:NAD+ 2-oxidoreductase (MNXR55906_i), EC 1.1.1.12, 1.1.1.14, 1.1.1.15, 1.1.1.9
   H(+) + NADH(2-) + beta-D-fructofuranose ⇌ D-glucitol + NAD(+)  (intracellular)
   Genes: BSUW23_03100

9. D-Mannitol-1-phosphate:NAD+ 5-oxidoreductase (MNXR35749_i), EC 1.1.1.140, 1.1.1.17
   H(+) + NADH(2-) + beta-D-fructofuranose 6-phosphate(2-) ⇌ NAD(+) + D-sorbitol-6-phosphate  (intracellular)
   Genes: BSUW23_02065

10. alpha-D-Glucose aldose-ketose-isomerase (MNXR59201_i), EC 5.3.1.5
   alpha-D-glucose ⇌ beta-D-fructofuranose  (intracellular)
   Genes: BSUW23_09025

11. ATP:D-fructose 6-phosphotransferase (MNXR35952_i), EC 2.7.1.1, 2.7.1.4
   H(+) + ADP + beta-D-fructofuranose 6-phosphate(2-) ⇌ beta-D-fructofuranose + ATP  (intracellular)
   Genes: BSUW23_03000 or BSUW23_03110

12. ATP:D-fructose 1-phosphotransferase (MNXR20480_i), EC 2.7.1.3
   H(+) + ADP + D-fructofuranose 1-phosphate(2-) ⇌ beta-D-fructofuranose + ATP  (intracellular)
   Genes: BSUW23_06095 or BSUW23_07395

13. ATP:D-fructose-1-phosphate 6-phosphotransferase (MNXR2301_i), EC 2.7.1.56
   H(+) + D-fructofuranose 1,6-bisphosphate(4-) + ADP ⇌ ATP + D-fructofuranose 1-phosphate(2-)  (intracellular)
   Genes: BSUW23_07390

14. ATP:D-fructose-6-phosphate 1-phosphotransferase (MNXR39694_i), EC 2.7.1.11
   H(+) + D-fructofuranose 1,6-bisphosphate(4-) + ADP ⇌ ATP + beta-D-fructofuranose 6-phosphate(2-)  (intracellular)
   Genes: BSUW23_14190 or BSUW23_18315 or BSUW23_20025

15. D-Fructose-1,6-bisphosphate 1-phosphohydrolase (MNXR39683_i), EC 3.1.3.11
   H2O + D-fructofuranose 1,6-bisphosphate(4-) ⇌ beta-D-fructofuranose 6-phosphate(2-) + phosphate  (intracellular)
   Genes: BSUW23_18315 or BSUW23_20025 or BSUW23_14190

16. D-mannose-6-phosphate aldose-ketose-isomerase (MNXR35641_i), EC 5.3.1.8
   beta-D-fructofuranose 6-phosphate(2-) ⇌ D-mannopyranose 6-phosphate(2-)  (intracellular)
   Genes: BSUW23_03005 or BSUW23_06100 or BSUW23_17590

17. diphosphate:D-fructose-6-phosphate 1-phosphotransferase (MNXR39690_i), EC 2.7.1.90
   H(+) + D-fructofuranose 1,6-bisphosphate(4-) + phosphate ⇌ diphosphate(3-) + beta-D-fructofuranose 6-phosphate(2-)  (intracellular)
   Genes: BSUW23_14190 or BSUW23_18315 or BSUW23_20025

18. ATP:L-rhamnulose 1-phosphotransferase (MNXR4631_i), EC 2.7.1.5
   H(+) + L-rhamnulose 1-phosphate(2-) + ADP ⇌ L-rhamnulose + ATP  (intracellular)
   Genes: BSUW23_15150

19. L-Rhamnose ketol-isomerase (MNXR4630_i), EC 5.3.1.14
   L-rhamnulose ⇌ L-rhamnopyranose  (intracellular)
   Genes: BSUW23_15140

20. R03234 (MNXR59462_i), EC 1.1.1.-
   H(+) + NADPH + L-sorbose 1-phosphate ⇌ D-glucitol 6-phosphate + NADP(+)  (intracellular)
   Genes: BSUW23_15265

Genes: BSUW23_18335, BSUW23_16660, BSUW23_14190, BSUW23_18315, BSUW23_20025, BSUW23_06095, BSUW23_07395, BSUW23_03100, BSUW23_09025, BSUW23_02055, BSUW23_02060, BSUW23_13055, BSUW23_13060, BSUW23_03000, BSUW23_03110, BSUW23_02065, BSUW23_03005, BSUW23_06100, BSUW23_17590, BSUW23_07390, BSUW23_15140, BSUW23_15150, BSUW23_15265